A KEGG organism pathway
Organism: Dermacentor silvarum (Eukaryotes > Animals > other Arthropods > Chelicerates) (part 1 of 2)
Derived from the reference map by orthology, which does not show that the pathway is active here.

Reaction sequence 1
1. Acetyl-CoA <=> Acetoacetyl-CoA. 2 Acetyl-CoA <=> CoA + Acetoacetyl-CoA (R00238, EC 2.3.1.16, 2.3.1.9). Catalysed by acetyl-CoA C-acetyltransferase: 119434097, 119461382, 119461383; acetyl-CoA acyltransferase 2: yip2 (119433595); acetyl-CoA acyltransferase: Mtpbeta (119465931).
2. Acetoacetyl-CoA + Acetyl-CoA <=> (S)-3-Hydroxy-3-methylglutaryl-CoA. (S)-3-Hydroxy-3-methylglutaryl-CoA + CoA <=> Acetyl-CoA + H2O + Acetoacetyl-CoA (R01978, EC 2.3.3.10). Catalysed by hydroxymethylglutaryl-CoA synthase: 119433459.
3. (S)-3-Hydroxy-3-methylglutaryl-CoA <=> (R)-Mevalonate. (R)-Mevalonate + CoA + 2 NADP+ <=> (S)-3-Hydroxy-3-methylglutaryl-CoA + 2 NADPH + 2 H+ (R02082, EC 1.1.1.34). Catalysed by hydroxymethylglutaryl-CoA reductase (NADPH): 119435783.
4. (R)-Mevalonate <=> (R)-5-Phosphomevalonate. ATP + (R)-Mevalonate <=> ADP + (R)-5-Phosphomevalonate (R02245, EC 2.7.1.36). Catalysed by mevalonate kinase: 119445621.
5. (R)-5-Phosphomevalonate <=> (R)-5-Diphosphomevalonate. ATP + (R)-5-Phosphomevalonate <=> ADP + (R)-5-Diphosphomevalonate (R03245, EC 2.7.4.2). Catalysed by phosphomevalonate kinase: 119442506.
6. (R)-5-Diphosphomevalonate <=> Isopentenyl diphosphate. ATP + (R)-5-Diphosphomevalonate <=> ADP + Orthophosphate + Isopentenyl diphosphate + CO2 (R01121, EC 4.1.1.33). Catalysed by diphosphomevalonate decarboxylase: Mvd (119435887).
7. Isopentenyl diphosphate <=> Dimethylallyl diphosphate (R01123, EC 5.3.3.2). Catalysed by isopentenyl-diphosphate Delta-isomerase: Idi (119442332).

Reaction sequence 2
1. Dimethylallyl diphosphate + Isopentenyl diphosphate <=> Geranyl diphosphate. Dimethylallyl diphosphate + Isopentenyl diphosphate <=> Diphosphate + Geranyl diphosphate (R01658, EC 2.5.1.1). Catalysed by farnesyl diphosphate synthase: Fpps (119432888); geranylgeranyl diphosphate synthase, type III: qm (119436218); geranyl diphosphate synthase: 119434465.
2. Geranyl diphosphate + Isopentenyl diphosphate <=> trans,trans-Farnesyl diphosphate. Geranyl diphosphate + Isopentenyl diphosphate <=> Diphosphate + trans,trans-Farnesyl diphosphate (R02003, EC 2.5.1.10). Catalysed by farnesyl diphosphate synthase: Fpps; geranylgeranyl diphosphate synthase, type III: qm.
3. trans,trans-Farnesyl diphosphate + Isopentenyl diphosphate <=> Geranylgeranyl diphosphate. trans,trans-Farnesyl diphosphate + Isopentenyl diphosphate <=> Diphosphate + Geranylgeranyl diphosphate (R02061, EC 2.5.1.29). Catalysed by geranylgeranyl diphosphate synthase, type III: qm.

Reaction sequence 3 (genes listed for only part of it)
1. D-Ribulose 1,5-bisphosphate <=> 2-Phosphoglycolate + 3-Phospho-D-glycerate. Reaction R03140. No gene is listed for this step.
2. 2-Phosphoglycolate <=> Glycolate. 2-Phosphoglycolate + H2O <=> Glycolate + Orthophosphate (R01334, EC 3.1.3.18). Catalysed by phosphoglycolate phosphatase: 119450517.
3. Glycolate + Oxygen <=> Glyoxylate + Hydrogen peroxide (R00475, EC 1.1.3.15). Catalysed by (S)-2-hydroxy-acid oxidase: 119431702, 119431704, 119440067, 119440202, 119441031, 119441510, 119444649, 119445358, 119450908, 119450909, 119452301, 119452977, 119452978, 119453549, 119453566, 119453977, 119454203, 119454204, 119454208, 119466325, 125940667, 125944252, 125945404.
4. Hydrogen peroxide <=> Oxygen. 2 Hydrogen peroxide <=> Oxygen + 2 H2O (R00009, EC 1.11.1.6). Catalysed by catalase: 119463335.
5. From the product of step 3: Glyoxylate + L-Glutamate <=> 2-Oxoglutarate + Glycine. Glycine + 2-Oxoglutarate <=> Glyoxylate + L-Glutamate (R00372, EC 2.6.1.44). Catalysed by alanine-glyoxylate transaminase / (R)-3-amino-2-methylpropionate-pyruvate transaminase: 119435966.
* Alternative to step 5: Glyoxylate => Glycine. L-Alanine + Glyoxylate <=> Pyruvate + Glycine (R00369, EC 2.6.1.44). Catalysed by alanine-glyoxylate transaminase / (R)-3-amino-2-methylpropionate-pyruvate transaminase: 119435966.
6. Glycine <=> L-Serine. 5,10-Methylenetetrahydrofolate + Glycine + H2O <=> Tetrahydrofolate + L-Serine (R00945, EC 2.1.2.1). Catalysed by glycine hydroxymethyltransferase: Shmt (119453231), 119455767.
7. L-Serine + Glyoxylate <=> Hydroxypyruvate + Glycine. Reaction R00588. No gene is listed for this step.
8. Hydroxypyruvate <=> D-Glycerate. D-Glycerate + NAD+ <=> Hydroxypyruvate + NADH + H+ (R01388, EC 1.1.1.81). Catalysed by glyoxylate/hydroxypyruvate reductase: 119435602, 119437005. Alternatively: D-Glycerate + NADP+ <=> Hydroxypyruvate + NADPH + H+ (R01392, EC 1.1.1.79, 1.1.1.81). Catalysed by glyoxylate/hydroxypyruvate reductase: 119435602, 119437005.
9. D-Glycerate <=> 3-Phospho-D-glycerate. Reaction R01514. No gene is listed for this step.
10. From the product of step 7: Glycine <=> Ammonia. Glycine + Tetrahydrofolate + NAD+ <=> 5,10-Methylenetetrahydrofolate + Ammonia + CO2 + NADH + H+ (R01221, EC 1.4.1.27). Catalysed by glycine cleavage system P protein (glycine dehydrogenase): 119433539; dihydrolipoyl dehydrogenase: 119460694; glycine cleavage system T protein (aminomethyltransferase): 119431506; glycine cleavage system H protein: ppl (119433635).

Reaction sequence 4 (genes listed for only part of it)
1. Acetyl-CoA + Oxaloacetate <=> Citrate. Citrate + CoA <=> Acetyl-CoA + H2O + Oxaloacetate (R00351, EC 2.3.3.1). Catalysed by citrate synthase: kdn (119441672).
2. Citrate <=> cis-Aconitate. Citrate <=> cis-Aconitate + H2O (R01325, EC 4.2.1.3). Catalysed by aconitate hydratase: 119453350, 119455352.
3. cis-Aconitate <=> Isocitrate. Isocitrate <=> cis-Aconitate + H2O (R01900, EC 4.2.1.3). Catalysed by aconitate hydratase: 119453350, 119455352.
4. Isocitrate <=> Glyoxylate. Reaction R00479. No gene is listed for this step.
5. Acetyl-CoA + Glyoxylate => (S)-Malate. Reaction R00472 or R00473 then R10612. No gene is listed for this step.
6. (S)-Malate <=> Oxaloacetate. (S)-Malate + NAD+ <=> Oxaloacetate + NADH + H+ (R00342, EC 1.1.1.37). Catalysed by malate dehydrogenase: 119444518, 119455073, 119456729, 119458051, 119458052, 119458255, 119458262, 119459008; malate dehydrogenase: Mdh2 (119445834).

Further reactions
* 5-Dehydroavenasterol <=> Isofucosterol (R07487, EC 1.3.1.21). Catalysed by 7-dehydrocholesterol reductase: 119461006, 119461010, 119462124, 119462125, 119465009, 119465134.
* 5-Dehydroepisterol <=> 24-Methylenecholesterol (R07492, EC 1.3.1.21). Catalysed by 7-dehydrocholesterol reductase: 119461006, 119461010, 119462124, 119462125, 119465009, 119465134.
* 4,4-Dimethyl-5alpha-cholesta-8,14,24-trien-3beta-ol <=> 14-Demethyllanosterol. 14-Demethyllanosterol + NADP+ <=> 4,4-Dimethyl-5alpha-cholesta-8,14,24-trien-3beta-ol + NADPH + H+ (R05639, EC 1.3.1.70). Catalysed by Delta14-sterol reductase (lamin-B receptor): 119458001.
* OPC8-CoA <=> trans-2-Enoyl-OPC8-CoA. OPC8-CoA + FAD <=> trans-2-Enoyl-OPC8-CoA + FADH2 (R07888, EC 1.3.3.6). Catalysed by acyl-CoA oxidase: Acox3 (119446528), ACOX1 (119460826).
* OPC6-CoA <=> trans-2-Enoyl-OPC6-CoA. OPC6-CoA + FAD <=> trans-2-Enoyl-OPC6-CoA + FADH2 (R07892, EC 1.3.3.6). Catalysed by acyl-CoA oxidase: Acox3, ACOX1.
* OPC4-CoA <=> trans-2-Enoyl-OPC4-CoA. OPC4-CoA + FAD <=> trans-2-Enoyl-OPC4-CoA + FADH2 (R07896, EC 1.3.3.6). Catalysed by acyl-CoA oxidase: Acox3, ACOX1.
* 4-Coumarate <=> p-Coumaroyl-CoA. ATP + 4-Coumarate + CoA <=> AMP + Diphosphate + p-Coumaroyl-CoA (R01616, EC 6.2.1.12). Catalysed by 4-coumarate--CoA ligase: 119430984, 119435396, 119435952, 119436273, 119442528, 119442529, 119449042, 119449051, 119449056, 119449057, 119449064, 119449070, 119450772, 119450778, 119450779, 119450780, 119450781, 119450782, 119450890, 119454092, 119456337, 119456786, 119458356, 119459158, 119461744, 119461747, 119461749, 119464797, 119466040, 119466640.
* 3-Methyl-2-oxobutanoic acid <=> L-Valine. L-Valine + 2-Oxoglutarate <=> 3-Methyl-2-oxobutanoic acid + L-Glutamate (R01214, EC 2.6.1.42). Catalysed by branched-chain amino acid aminotransferase: Bcat (119450394).
* (S)-3-Methyl-2-oxopentanoic acid <=> L-Isoleucine. L-Isoleucine + 2-Oxoglutarate <=> (S)-3-Methyl-2-oxopentanoic acid + L-Glutamate (R02199, EC 2.6.1.42). Catalysed by branched-chain amino acid aminotransferase: Bcat.
* L-Glutamate <=> L-Glutamyl-tRNA(Glu). tRNA(Glu) + L-Glutamate + ATP <=> L-Glutamyl-tRNA(Glu) + Diphosphate + AMP (R05578, EC 6.1.1.17). Catalysed by glutamyl-tRNA synthetase: GluRS-m (119441991); bifunctional glutamyl/prolyl-tRNA synthetase: GluProRS (119445618).
* 5-Aminolevulinate <=> Porphobilinogen. 2 5-Aminolevulinate <=> Porphobilinogen + 2 H2O (R00036, EC 4.2.1.24). Catalysed by porphobilinogen synthase: 119464360.
* Protoporphyrinogen IX <=> Protoporphyrin. Protoporphyrinogen IX + 3 Oxygen <=> Protoporphyrin + 3 Hydrogen peroxide (R03222, EC 1.3.3.4). Catalysed by protoporphyrinogen/coproporphyrinogen III oxidase: Ppox (119455996).
* Protoporphyrin <=> Heme. Protoporphyrin + Fe2+ <=> Heme + 2 H+ (R00310, EC 4.98.1.1). Catalysed by protoporphyrin/coproporphyrin ferrochelatase: FeCH (119456264).
* Riboflavin <=> FMN. ATP + Riboflavin <=> ADP + FMN (R00549, EC 2.7.1.26). Catalysed by riboflavin kinase: Rfk (119456040).
* FMN <=> FAD. ATP + FMN <=> Diphosphate + FAD (R00161, EC 2.7.7.2). Catalysed by FAD synthetase: 119442178.
* 4-Hydroxybenzoate + all-trans-Polyprenyl diphosphate <=> 4-Hydroxy-3-polyprenylbenzoate. all-trans-Polyprenyl diphosphate + 4-Hydroxybenzoate <=> 4-Hydroxy-3-polyprenylbenzoate + Diphosphate (R05000, EC 2.5.1.39). Catalysed by 4-hydroxybenzoate polyprenyltransferase: Coq2 (119449938).
* 2-Methoxy-6-all-trans-polyprenyl-1,4-benzoquinol <=> 5-Methoxy-2-methyl-3-(all-trans-polyprenyl)benzene-1,4-diol. S-Adenosyl-L-methionine + 2-Methoxy-6-all-trans-polyprenyl-1,4-benzoquinol <=> S-Adenosyl-L-homocysteine + 5-Methoxy-2-methyl-3-(all-trans-polyprenyl)benzene-1,4-diol (R09737, EC 2.1.1.201). Catalysed by 2-methoxy-6-polyprenyl-1,4-benzoquinol methylase: Coq5 (119445810).
* D-Fructose 6-phosphate <=> D-Mannose 6-phosphate. D-Mannose 6-phosphate <=> D-Fructose 6-phosphate (R00772, EC 5.3.1.8). Catalysed by mannose-6-phosphate isomerase: Mpi (119442183).
* D-Mannose 6-phosphate <=> D-Mannose 1-phosphate (R01818, EC 5.4.2.8). Catalysed by phosphomannomutase: Pmm2 (119442609).
* D-Mannose 1-phosphate <=> GDP-mannose. GTP + D-Mannose 1-phosphate <=> Diphosphate + GDP-mannose (R00885, EC 2.7.7.13). Catalysed by mannose-1-phosphate guanylyltransferase: Gmppa (119433773), Gmppb (119466160).
* L-Methionine <=> S-Adenosyl-L-methionine. Orthophosphate + Diphosphate + S-Adenosyl-L-methionine <=> ATP + L-Methionine + H2O (R00177, EC 2.5.1.6). Catalysed by S-adenosylmethionine synthetase: 119436488, 119436493, 119448558.
* L-Tryptophan <=> Tryptamine. L-Tryptophan <=> Tryptamine + CO2 (R00685, EC 4.1.1.105, 4.1.1.28). Catalysed by aromatic-L-amino-acid/L-tryptophan decarboxylase: 119436954.
* Amylose <=> Starch (R02110, EC 2.4.1.18). Catalysed by 1,4-alpha-glucan branching enzyme: AGBE (119433636).
* Ammonia <=> L-Glutamine. ATP + L-Glutamate + Ammonia <=> ADP + Orthophosphate + L-Glutamine (R00253, EC 6.3.1.2). Catalysed by glutamine synthetase: 119436434, 119445644, 119449527, 119449528, 119449529, 119455470.
* L-Glutamine <=> Carbamoyl phosphate. 2 ATP + L-Glutamine + HCO3- + H2O <=> 2 ADP + Orthophosphate + L-Glutamate + Carbamoyl phosphate (R00575, EC 6.3.5.5). Catalysed by carbamoyl-phosphate synthase / aspartate carbamoyltransferase / dihydroorotase: rudimentary (119466399).
* N-(L-Arginino)succinate <=> L-Arginine. N-(L-Arginino)succinate <=> Fumarate + L-Arginine (R01086, EC 4.3.2.1). Catalysed by argininosuccinate lyase: Argl (119445830).
* L-Aspartate <=> beta-Alanine. L-Aspartate <=> beta-Alanine + CO2 (R00489, EC 4.1.1.15). Catalysed by glutamate decarboxylase: Gad1 (119456500).
* Phenylpyruvate <=> L-Phenylalanine. L-Phenylalanine + 2-Oxoglutarate <=> Phenylpyruvate + L-Glutamate (R00694, EC 2.6.1.1, 2.6.1.5). Catalysed by tyrosine aminotransferase: 119431381, 119465871; aspartate aminotransferase, cytoplasmic: Got1 (119459165); aspartate aminotransferase, mitochondrial: Got2 (119460868).
* trans,trans-Farnesyl diphosphate <=> ditrans,polycis-Polyprenyl diphosphate. trans,trans-Farnesyl diphosphate + n Isopentenyl diphosphate <=> ditrans,polycis-Polyprenyl diphosphate + n Diphosphate (R05556, EC 2.5.1.87). Catalysed by ditrans,polycis-polyprenyl diphosphate synthase: 119432569, 119432570, 119449366, 119456993, Dhdds (119460865), 119463843; dehydrodolichyl diphosphate syntase complex subunit NUS1: 119460959.
* trans,trans-Farnesyl diphosphate <=> all-trans-Decaprenyl diphosphate. trans,trans-Farnesyl diphosphate + 7 Isopentenyl diphosphate <=> all-trans-Decaprenyl diphosphate + 7 Diphosphate (R09249, EC 2.5.1.91). Catalysed by decaprenyl-diphosphate synthase subunit 1: qless (119456526); decaprenyl-diphosphate synthase subunit 2: Pdss2 (119460963).
* trans,trans-Farnesyl diphosphate <=> S-Farnesyl protein. trans,trans-Farnesyl diphosphate + Protein-cysteine <=> S-Farnesyl protein + Diphosphate (R09844, EC 2.5.1.58). Catalysed by protein farnesyltransferase subunit beta: Fntb (119458094); protein farnesyltransferase/geranylgeranyltransferase type-1 subunit alpha: Fnta (119453949).
* S-Farnesyl protein <=> Protein C-terminal S-farnesyl-L-cysteine. S-Farnesyl protein + H2O <=> Protein C-terminal S-farnesyl-L-cysteine + Peptide (R09845, EC 3.4.24.84). Catalysed by STE24 endopeptidase: 119460941; intramembrane prenyl-peptidase: Sras (119457676).
* Protein C-terminal S-farnesyl-L-cysteine <=> Protein C-terminal S-farnesyl-L-cysteine methyl ester. S-Adenosyl-L-methionine + Protein C-terminal S-farnesyl-L-cysteine <=> S-Adenosyl-L-homocysteine + Protein C-terminal S-farnesyl-L-cysteine methyl ester (R04496, EC 2.1.1.100). Catalysed by protein-S-isoprenylcysteine O-methyltransferase: ste14 (119446832).
* Acyl-carrier protein + Malonyl-CoA <=> Malonyl-[acyl-carrier protein]. Malonyl-CoA + Acyl-carrier protein <=> CoA + Malonyl-[acyl-carrier protein] (R01626, EC 2.3.1.39). Catalysed by [acyl-carrier-protein] S-malonyltransferase: beg (119436162).
* Acetyl-CoA + Oxaloacetate <=> Citrate. ATP + Citrate + CoA <=> ADP + Orthophosphate + Acetyl-CoA + Oxaloacetate (R00352, EC 2.3.3.8). Catalysed by ATP citrate (pro-S)-lyase: ATPCL (119441599).
* Acetyl-CoA <=> Malonyl-CoA. ATP + Acetyl-CoA + HCO3- <=> ADP + Orthophosphate + Malonyl-CoA (R00742, EC 6.4.1.2). Catalysed by acetyl-CoA carboxylase / biotin carboxylase 1: ACC (119463375).
* Acetaldehyde <=> Acetate. Acetaldehyde + NAD+ + H2O <=> Acetate + NADH + H+ (R00710, EC 1.2.1.3). Catalysed by aldehyde dehydrogenase (NAD+): 119442476, 119442477, 119464424, 119465221; aldehyde dehydrogenase family 9 member A1: 119442151; aldehyde dehydrogenase family 7 member A1: Aldh7A1 (119446853).
* Acetate <=> Acetyl-CoA. ATP + Acetate + CoA <=> AMP + Diphosphate + Acetyl-CoA (R00235, EC 6.2.1.1). Catalysed by acetyl-CoA synthetase: 119442561, AcCoAS (119465999).
* Propanoyl-CoA + Acetyl-CoA <=> 2-Methylacetoacetyl-CoA. Propanoyl-CoA + Acetyl-CoA <=> CoA + 2-Methylacetoacetyl-CoA (R00927, EC 2.3.1.16). Catalysed by acetyl-CoA acyltransferase 2: yip2; acetyl-CoA acyltransferase: Mtpbeta.
* trans-Cinnamate <=> Cinnamoyl-CoA. ATP + trans-Cinnamate + CoA <=> AMP + Diphosphate + Cinnamoyl-CoA (R02255, EC 6.2.1.12). Catalysed by 4-coumarate--CoA ligase: 119430984, 119435396, 119435952, 119436273, 119442528, 119442529, 119449042, 119449051, 119449056, 119449057, 119449064, 119449070, 119450772, 119450778, 119450779, 119450780, 119450781, 119450782, 119450890, 119454092, 119456337, 119456786, 119458356, 119459158, 119461744, 119461747, 119461749, 119464797, 119466040, 119466640.
* Acetaldehyde <=> Acetate. Acetaldehyde + NADP+ + H2O <=> Acetate + NADPH + H+ (R00711, EC 1.2.1.5). Catalysed by aldehyde dehydrogenase (NAD(P)+): Aldh-III (119433693).
* Very-long-chain acyl-CoA + Malonyl-CoA <=> Very-long-chain 3-oxoacyl-CoA. Very-long-chain acyl-CoA + Malonyl-CoA <=> Very-long-chain 3-oxoacyl-CoA + CO2 + CoA (R10825, EC 2.3.1.199). Catalysed by elongation of very long chain fatty acids protein 6: Baldspot (119436381); elongation of very long chain fatty acids protein 4: 119436195, 119448111, 119448112, 119448114, 119448117, 119448139, 119448141, 119448142, 119448632, 119449099, 119449153, 119450054, 119450057, 119450108, 119450109, 119450110, 119450112, 119450114, 119450115, 119450176, 119450178, 119450180, 119450239, 119450404, 119450405, 119451003, 119460838, 119461352, 119461353, 119461372, 119461620, 119462058, 119462059, 119462181, 119462683, 119462686, 119462687, 119463601, 119463608; elongation of very long chain fatty acids protein 7: 119434136, 119434819, 119435204, 119448115, 119448132, 119448133, 119448134, 119448135, 119448185, 119448186, 119448217, 119448278, 119448630, 119448888, 119450103, 119450129, 119450130, 119450174, 119450175, 119450341, 119460982, 119461675, 119462176, 119462372, 119462813.
* Malonyl-CoA <=> Dodecanoyl-[acyl-carrier protein]. Malonyl-CoA + Acetyl-CoA <=> Dodecanoyl-[acyl-carrier protein] (R11671). Catalysed by [acyl-carrier-protein] S-malonyltransferase: beg.
* 4-Hydroxybenzoate + all-trans-Nonaprenyl diphosphate <=> 3-Nonaprenyl-4-hydroxybenzoate. all-trans-Nonaprenyl diphosphate + 4-Hydroxybenzoate <=> Diphosphate + 3-Nonaprenyl-4-hydroxybenzoate (R07273, EC 2.5.1.39). Catalysed by 4-hydroxybenzoate polyprenyltransferase: Coq2.
* L-Aspartate <=> Oxaloacetate. L-Aspartate + 2-Oxoglutarate <=> Oxaloacetate + L-Glutamate (R00355, EC 2.6.1.1). Catalysed by aspartate aminotransferase, cytoplasmic: Got1; aspartate aminotransferase, mitochondrial: Got2.
* Pyruvate <=> Phosphoenolpyruvate. ATP + Pyruvate <=> ADP + Phosphoenolpyruvate (R00200, EC 2.7.1.40). Catalysed by pyruvate kinase: 119455830.
* Pyruvate <=> Acetyl-CoA. Pyruvate + CoA + NAD+ <=> Acetyl-CoA + CO2 + NADH + H+ (R00209, EC 1.2.1.104). Catalysed by pyruvate dehydrogenase E1 component subunit alpha: 119461355; pyruvate dehydrogenase E1 component subunit beta: Pdhb (119446598); dihydrolipoyl dehydrogenase: 119460694; pyruvate dehydrogenase E2 component (dihydrolipoyllysine-residue acetyltransferase): muc (119450375).
* Oxaloacetate <=> Phosphoenolpyruvate. GTP + Oxaloacetate <=> GDP + Phosphoenolpyruvate + CO2 (R00431, EC 4.1.1.32). Catalysed by phosphoenolpyruvate carboxykinase (GTP): 119436109, 119436112.
* Oxaloacetate <=> Phosphoenolpyruvate. ITP + Oxaloacetate <=> IDP + Phosphoenolpyruvate + CO2 (R00726, EC 4.1.1.32). Catalysed by phosphoenolpyruvate carboxykinase (GTP): 119436109, 119436112.
* Caffeate <=> Caffeoyl-CoA. ATP + Caffeate + CoA <=> AMP + Diphosphate + Caffeoyl-CoA (R01943, EC 6.2.1.12). Catalysed by 4-coumarate--CoA ligase: 119430984, 119435396, 119435952, 119436273, 119442528, 119442529, 119449042, 119449051, 119449056, 119449057, 119449064, 119449070, 119450772, 119450778, 119450779, 119450780, 119450781, 119450782, 119450890, 119454092, 119456337, 119456786, 119458356, 119459158, 119461744, 119461747, 119461749, 119464797, 119466040, 119466640.
* Ferulate <=> Feruloyl-CoA. ATP + Ferulate + CoA <=> AMP + Diphosphate + Feruloyl-CoA (R02194, EC 6.2.1.12). Catalysed by 4-coumarate--CoA ligase: 119430984, 119435396, 119435952, 119436273, 119442528, 119442529, 119449042, 119449051, 119449056, 119449057, 119449064, 119449070, 119450772, 119450778, 119450779, 119450780, 119450781, 119450782, 119450890, 119454092, 119456337, 119456786, 119458356, 119459158, 119461744, 119461747, 119461749, 119464797, 119466040, 119466640.
* Sinapyl alcohol <=> Syringyl lignin (R03919, EC 1.11.1.7). Catalysed by peroxiredoxin 6: 119437237, 119441735.
* Sinapate <=> Sinapoyl-CoA. ATP + Sinapate + CoA <=> AMP + Diphosphate + Sinapoyl-CoA (R02221, EC 6.2.1.12). Catalysed by 4-coumarate--CoA ligase: 119430984, 119435396, 119435952, 119436273, 119442528, 119442529, 119449042, 119449051, 119449056, 119449057, 119449064, 119449070, 119450772, 119450778, 119450779, 119450780, 119450781, 119450782, 119450890, 119454092, 119456337, 119456786, 119458356, 119459158, 119461744, 119461747, 119461749, 119464797, 119466040, 119466640.
* 5-Hydroxyferulic acid <=> 5-Hydroxyferuloyl-CoA. 5-Hydroxyferulic acid + CoA + ATP <=> 5-Hydroxyferuloyl-CoA + AMP + Diphosphate (R06583, EC 6.2.1.12). Catalysed by 4-coumarate--CoA ligase: 119430984, 119435396, 119435952, 119436273, 119442528, 119442529, 119449042, 119449051, 119449056, 119449057, 119449064, 119449070, 119450772, 119450778, 119450779, 119450780, 119450781, 119450782, 119450890, 119454092, 119456337, 119456786, 119458356, 119459158, 119461744, 119461747, 119461749, 119464797, 119466040, 119466640.
* 3,4-Dihydroxy-L-phenylalanine <=> Dopamine. 3,4-Dihydroxy-L-phenylalanine <=> Dopamine + CO2 (R02080, EC 4.1.1.28). Catalysed by aromatic-L-amino-acid/L-tryptophan decarboxylase: 119436954.
* Dopamine <=> 3,4-Dihydroxyphenylacetaldehyde. Dopamine + H2O + Oxygen <=> 3,4-Dihydroxyphenylacetaldehyde + Ammonia + Hydrogen peroxide (R04300, EC 1.4.3.4). Catalysed by monoamine oxidase: 119442062, 119442063, 119456512.
* L-Tyrosine <=> 3-(4-Hydroxyphenyl)pyruvate. L-Tyrosine + 2-Oxoglutarate <=> 3-(4-Hydroxyphenyl)pyruvate + L-Glutamate (R00734, EC 2.6.1.1, 2.6.1.5). Catalysed by tyrosine aminotransferase: 119431381, 119465871; aspartate aminotransferase, cytoplasmic: Got1; aspartate aminotransferase, mitochondrial: Got2.
* L-Tyrosine <=> Tyramine. L-Tyrosine <=> Tyramine + CO2 (R00736, EC 4.1.1.28). Catalysed by aromatic-L-amino-acid/L-tryptophan decarboxylase: 119436954.
* L-Tyrosine <=> 3,4-Dihydroxy-L-phenylalanine. L-Tyrosine + Tetrahydrobiopterin + Oxygen <=> 3,4-Dihydroxy-L-phenylalanine + 4a-Hydroxytetrahydrobiopterin (R07212, EC 1.14.16.2). Catalysed by tyrosine 3-monooxygenase: ple (119464389).
* Coniferyl alcohol <=> Guaiacyl lignin (R02596, EC 1.11.1.7). Catalysed by peroxiredoxin 6: 119437237, 119441735.
* 4-Coumaryl alcohol <=> p-Hydroxyphenyl lignin (R04007, EC 1.11.1.7). Catalysed by peroxiredoxin 6: 119437237, 119441735.
* Dimethylallyl diphosphate <=> tRNA containing 6-isopentenyladenosine. Dimethylallyl diphosphate + tRNA adenine <=> Diphosphate + tRNA containing 6-isopentenyladenosine (R01122, EC 2.5.1.75). Catalysed by tRNA dimethylallyltransferase: 119466113.
* Menaquinol <=> 2,3-Epoxymenaquinone. 2,3-Epoxymenaquinone + Gla protein + H2O <=> Menaquinol + Gla protein precursor + CO2 + Oxygen (R09991, EC 4.1.1.90). Catalysed by vitamin K-dependent gamma-carboxylase: 119438165.
* Menaquinone <=> 2,3-Epoxymenaquinone. 2,3-Epoxymenaquinone + Dithiothreitol <=> Menaquinone + Oxidized dithiothreitol + H2O (R09992, EC 1.17.4.4). Catalysed by vitamin-K-epoxide reductase (warfarin-sensitive): Vkor (119446301).
* Phylloquinone <=> Vitamin K1 epoxide. Phylloquinone + Oxidized dithiothreitol + H2O <=> Vitamin K1 epoxide + Dithiothreitol (R03511, EC 1.17.4.4). Catalysed by vitamin-K-epoxide reductase (warfarin-sensitive): Vkor.
* Phylloquinol <=> Vitamin K1 epoxide. Gla protein + Vitamin K1 epoxide + H2O <=> Gla protein precursor + Phylloquinol + CO2 + Oxygen (R05144, EC 4.1.1.90). Catalysed by vitamin K-dependent gamma-carboxylase: 119438165.
* L-Histidine <=> Histamine. L-Histidine <=> Histamine + CO2 (R01167, EC 4.1.1.22). Catalysed by histidine decarboxylase: Hdc (119456021).
* L-Glutamate <=> 2-Oxoglutarate. 2 L-Glutamate + NAD+ <=> L-Glutamine + 2-Oxoglutarate + NADH + H+ (R00093, EC 1.4.1.14). Catalysed by glutamate synthase (NADH): 119461673.
* 2-Oxoglutarate <=> Succinyl-CoA. 2-Oxoglutarate + CoA + NAD+ <=> Succinyl-CoA + CO2 + NADH + H+ (R08549, EC 1.2.1.105). Catalysed by 2-oxoglutarate dehydrogenase E1 component: 119437313, 119442658; dihydrolipoyl dehydrogenase: 119460694; 2-oxoglutarate dehydrogenase E2 component (dihydrolipoamide succinyltransferase): 119457876, 119457879.
* L-Glutamate <=> L-Glutamyl 5-phosphate. ATP + L-Glutamate <=> ADP + L-Glutamyl 5-phosphate (R00239, EC 2.7.2.11). Catalysed by delta-1-pyrroline-5-carboxylate synthetase: P5CS (119460774).
* Coproporphyrinogen III <=> Coproporphyrin III. Coproporphyrinogen III + 3 Oxygen <=> Coproporphyrin III + 3 Hydrogen peroxide (R04178, EC 1.3.3.15). Catalysed by protoporphyrinogen/coproporphyrinogen III oxidase: Ppox.
* Heme <=> Heme O. Heme + H2O + trans,trans-Farnesyl diphosphate <=> Heme O + Diphosphate (R07411, EC 2.5.1.141). Catalysed by heme o synthase: Cox10 (119453420).
* Heme O <=> Heme A. Heme O + H2O + 2 Acceptor <=> Heme A + 2 Reduced acceptor (R07412, EC 1.17.99.9). Catalysed by heme a synthase: 119461101.
* 3-Phospho-D-glycerate <=> 3-Phospho-D-glyceroyl phosphate. ATP + 3-Phospho-D-glycerate <=> ADP + 3-Phospho-D-glyceroyl phosphate (R01512, EC 2.7.2.3). Catalysed by phosphoglycerate kinase: Pgk (119450031).
* 3-Phospho-D-glycerate <=> 3-Phosphonooxypyruvate. 3-Phospho-D-glycerate + NAD+ <=> 3-Phosphonooxypyruvate + NADH + H+ (R01513, EC 1.1.1.95). Catalysed by D-3-phosphoglycerate dehydrogenase / 2-oxoglutarate reductase: 119442318.
* L-Serine <=> Pyruvate. L-Serine <=> Pyruvate + Ammonia (R00220, EC 4.3.1.17, 4.3.1.19). Catalysed by L-serine/L-threonine ammonia-lyase: 119462605.
* L-Serine <=> O-Phospho-L-serine. O-Phospho-L-serine + H2O <=> L-Serine + Orthophosphate (R00582, EC 3.1.3.3). Catalysed by phosphoserine phosphatase: aay (119446844).
* O-Phospho-L-serine <=> 3-Phosphonooxypyruvate. O-Phospho-L-serine + 2-Oxoglutarate <=> 3-Phosphonooxypyruvate + L-Glutamate (R04173, EC 2.6.1.52). Catalysed by phosphoserine aminotransferase: 119455832.
* L-Serine <=> L-Cysteine. L-Serine + Hydrogen sulfide <=> L-Cysteine + H2O (R00891, EC 4.2.1.22). Catalysed by cystathionine beta-synthase: 119456476.
* L-Serine <=> L-Cystathionine. L-Serine + L-Homocysteine <=> L-Cystathionine + H2O (R01290, EC 4.2.1.22). Catalysed by cystathionine beta-synthase: 119456476.
* L-Cystathionine <=> L-Cysteine. L-Cystathionine + H2O <=> L-Cysteine + Ammonia + 2-Oxobutanoate (R01001, EC 4.4.1.1). Catalysed by cystathionine gamma-lyase: Cth (119433211).
* L-Cystathionine <=> L-Homocysteine. L-Cystathionine + H2O <=> L-Homocysteine + Ammonia + Pyruvate (R01286, EC 4.4.1.13). Catalysed by kynurenine---oxoglutarate transaminase / cysteine-S-conjugate beta-lyase / glutamine---phenylpyruvate transaminase: 119433155, 119436521, Kyat (119436747), 119441775, 119464417.
* L-Homocysteine <=> L-Methionine. 5-Methyltetrahydrofolate + L-Homocysteine <=> Tetrahydrofolate + L-Methionine (R00946, EC 2.1.1.13). Catalysed by 5-methyltetrahydrofolate--homocysteine methyltransferase: 119457638.
* 2-Oxo-5-methylthiopentanoic acid <=> Homomethionine. 2-Oxo-5-methylthiopentanoic acid + L-Amino acid <=> Homomethionine + 2-Oxo acid (R08622, EC 2.6.1.-). Catalysed by branched-chain amino acid aminotransferase: Bcat.
* L-Homocysteine <=> L-Methionine. Betaine + L-Homocysteine <=> N,N-Dimethylglycine + L-Methionine (R02821, EC 2.1.1.5). Catalysed by betaine-homocysteine S-methyltransferase: 119442634.
* L-Homocysteine <=> L-Methionine. S-Methyl-L-methionine + L-Homocysteine <=> 2 L-Methionine (R11063, EC 2.1.1.10). Catalysed by homocysteine S-methyltransferase: 119435826, 119441481, 119445072.
* D-Glycerate <=> 2-Phospho-D-glycerate. D-Glycerate + ATP <=> 2-Phospho-D-glycerate + ADP (R08572, EC 2.7.1.165). Catalysed by glycerate 2-kinase: 119461735.
* 2-Phospho-D-glycerate <=> Phosphoenolpyruvate. 2-Phospho-D-glycerate <=> Phosphoenolpyruvate + H2O (R00658, EC 4.2.1.11). Catalysed by enolase 1/2/3: Eno (119446349).
* 2-Phospho-D-glycerate <=> 3-Phospho-D-glycerate (R01518, EC 5.4.2.12). Catalysed by 2,3-bisphosphoglycerate-independent phosphoglycerate mutase: 119445847.
* Ammonia <=> L-Glutamine. L-Glutamine + H2O <=> L-Glutamate + Ammonia (R00256, EC 3.5.1.2, 6.3.5.5). Catalysed by glutaminase: 119460869; carbamoyl-phosphate synthase / aspartate carbamoyltransferase / dihydroorotase: rudimentary.
* L-Proline <=> (S)-1-Pyrroline-5-carboxylate. L-Proline + NAD+ <=> (S)-1-Pyrroline-5-carboxylate + NADH + H+ (R01248, EC 1.5.1.2). Catalysed by pyrroline-5-carboxylate reductase: 119448903, 119450407.
* L-Proline <=> (S)-1-Pyrroline-5-carboxylate. L-Proline + NADP+ <=> (S)-1-Pyrroline-5-carboxylate + NADPH + H+ (R01251, EC 1.5.1.2). Catalysed by pyrroline-5-carboxylate reductase: 119448903, 119450407.
* L-Proline <=> (S)-1-Pyrroline-5-carboxylate. L-Proline + Quinone <=> (S)-1-Pyrroline-5-carboxylate + Hydroquinone (R01253, EC 1.5.5.2). Catalysed by proline dehydrogenase: 119445296.
* ATP + Glycerol <=> ADP + sn-Glycerol 3-phosphate (R00847, EC 2.7.1.30). Catalysed by glycerol kinase: Gk1 (119455617).
* ATP + Glycerone <=> ADP + Glycerone phosphate (R01011, EC 2.7.1.29). Catalysed by triose/dihydroxyacetone kinase / FAD-AMP lyase (cyclizing): 119464144.
* ADP <=> ATP. ATP + H2O <=> ADP + Orthophosphate (R00086, EC 3.6.1.15). Catalysed by nucleoside-triphosphatase: 119436092.
* ATP + 1-Acylglycerol <=> ADP + 1-Acyl-sn-glycerol 3-phosphate (R02757, EC 2.7.1.94). Catalysed by acylglycerol kinase: 119448708, 119450290.
* Links 1-Acylglycerol and Glycerol. 1-Acylglycerol + H2O <=> Glycerol + Fatty acid (R01351, EC 3.1.1.23). Catalysed by acylglycerol lipase: 119431419, 119465838, 119466444, 119466660; abhydrolase domain-containing protein 16A: 119436629.
* Links Glycerol and D-Glyceraldehyde. Glycerol + NAD+ <=> D-Glyceraldehyde + NADH + H+ (R01036, EC 1.1.1.21). Catalysed by aldehyde reductase: 119436631, 119456092, 119465116.
* Links D-Glyceraldehyde and D-Glycerate. D-Glyceraldehyde + NAD+ + H2O <=> D-Glycerate + NADH + H+ (R01752, EC 1.2.1.3). Catalysed by aldehyde dehydrogenase (NAD+): 119442476, 119442477, 119464424, 119465221; aldehyde dehydrogenase family 9 member A1: 119442151; aldehyde dehydrogenase family 7 member A1: Aldh7A1.
* Links Glycerol and Triacylglycerol. Glycerol + Fatty acid <=> Triacylglycerol (R01350, EC 3.1.1.34). Catalysed by lipoprotein lipase: 119434676.
* Links Triacylglycerol and 1,2-Diacyl-sn-glycerol. Triacylglycerol + H2O <=> 1,2-Diacyl-sn-glycerol + Fatty acid (R02250, EC 3.1.1.3). Catalysed by pancreatic triacylglycerol lipase: 119433100, 119433823, 119434879, 119436708, 119436710, 119463872, 119464217; pancreatic lipase-related protein 1: 119433876, 119434108, 119436259, 119452549; pancreatic lipase-related protein 2: 119434012; pancreatic lipase-related protein 3: 119436709; gastric triacylglycerol lipase: 119461981; hepatic triacylglycerol lipase: 119441431.
* 1,2-Diacyl-sn-glycerol <=> Phosphatidate. Phosphatidate + H2O <=> 1,2-Diacyl-sn-glycerol + Orthophosphate (R02239, EC 3.1.3.4). Catalysed by phospholipid phosphatase: 119431395, 119433060, 119433960, 119434561; phosphatidate phosphatase LPIN: Lpin (119458099).
* Phosphatidylserine <=> Phosphatidylethanolamine. Phosphatidylserine <=> Phosphatidylethanolamine + CO2 (R02055, EC 4.1.1.65). Catalysed by phosphatidylserine decarboxylase: Pisd (119446445).
* Phosphatidylethanolamine <=> Phosphatidate. Phosphatidylethanolamine + H2O <=> Ethanolamine + Phosphatidate (R02051, EC 3.1.4.4). Catalysed by phospholipase D1/2: Pld (119464572); phospholipase D3/4: 119464255, 119464967.
* Phosphatidate <=> CDP-diacylglycerol. CTP + Phosphatidate <=> Diphosphate + CDP-diacylglycerol (R01799, EC 2.7.7.41). Catalysed by phosphatidate cytidylyltransferase: Cds (119436406).

The pathway described above: Biosynthesis of secondary metabolites - Dermacentor silvarum
KEGG pathway dsv01110
Class: Pathway map
